modelPOA (euba/BacArena): Glutathione metabolism
Organism: Pseudomonas aeruginosa PAO1
3 reactions and 4 genes.

1. MCOATA
   acyl carrier protein + Malonyl-CoA ⇌ Malonyl-[acyl-carrier protein] + CoA
   Genes: fabD [PA2968]

2. 3-Dehydroshikimate hydro-lyase
   3-Dehydroshikimate ⇌ H2O + 3,4-Dihydroxybenzoate
   Genes: aroQ2 [PA0245] or aroQ1 [PA4846]

3. ADP-D-glycero-D-manno-heptose 6-epimerase
   ADP-D-glycero-D-manno-heptose → ADP-L-glycero-D-manno-heptose
   Genes: rfaD [PA3337] or rfaD [PA3337]